Nucleotide sugar metabolism in Escherichia coli O104 H4 str H112180280
Subsystem of AGORA2 Escherichia coli O104 H4 str H112180280, a genome-scale metabolic model of Escherichia coli O104 H4 str H112180280, version 2.01. It holds 6 reactions and 11 genes.

1. GTP:alpha-D-glucose-1-phosphate guanylyltransferase (AGPGT)
   D-Glucose 1-phosphate + GTP + H+ -> GDP-glucose + Diphosphate  (cytosol)
   Genes: GQU_RS0206440 or WP_000011590.1

2. CDP-3,6-dideoxy-D-glucose 2-epimerase (DDOGE)
   CDP-3,6-dideoxy-D-glucose <-> CDP-3,6-dideoxy-D-mannose  (cytosol)
   Genes: GQU_RS0223730 or GQU_RS0214065

3. ADP:glucose-1-phosphate adenylyltransferase (G1PAT)
   ADP + D-Glucose 1-phosphate + H+ <-> ADP alpha-D-glucoside(2-) + phosphate  (cytosol)
   Genes: WP_001090348.1

4. Glucose-1-Phosphate Thymidylyltransferase (G1PTT), EC 2.7.7.24
   dTTP + D-Glucose 1-phosphate + H+ -> dTDP-glucose(2-) + Diphosphate  (cytosol)
   Genes: GQU_RS0203475 or GQU_RS0223745

5. DTDPglucose 4, 6-Dehydratase (TDPGDH), EC 4.2.1.46
   dTDP-glucose(2-) -> dTDP-4-dehydro-6-deoxy-alpha-D-glucose(2-) + H2O  (cytosol)
   Genes: GQU_RS0223740 or WP_001226604.1

6. ATP:D-ribose-5-phosphate 1-phosphotransferase (R5PPT)
   ATP + alpha-D-Ribose 5-phosphate <-> ADP + H+ + D-Ribose 1,5-bisphosphate  (cytosol)
   Genes: GQU_RS0208865 or WP_000068079.1